One subsystem of 1118060.3 (emmamglass/ProbioticsAndWomensHealth), a genome-scale metabolic model of Enorma massiliensis phI: 7 reactions and 5 genes.
The model file names no subsystems; reactions are grouped by the subsystem or pathway that their identifiers have in BiGG, VMH, KEGG or MetaCyc, so a group may be only a fragment of its pathway.
The model names genes by KEGG entries, such as pnp:IJ22_32460. These are probably homologs, not this organism's own genes.

1. Aryl-formylamine amidohydrolase, EC 3.5.1.9
   5-Hydroxy-N-formylkynurenine + H2O <-> 5-Hydroxykynurenine + Formate + H+  (cytosol)
   Genes: smu:SMU_1172c

2. Arylformamidase, EC 3.5.1.9
   N-Formylkynurenine + H2O <-> L-Kynurenine + Formate + H+  (cytosol)
   Genes: smu:SMU_1172c

3. N-Formylanthranilate amidohydrolase, EC 3.5.1.9
   Formylanthranilate + H2O <-> Anthranilate + Formate + H+  (cytosol)
   Genes: smu:SMU_1172c

4. L-Kynurenine hydrolase, EC 3.7.1.3
   L-Kynurenine + H2O -> L-Alanine + H+ + Anthranilate  (cytosol)

5. Indole Acetamide Hydrolase, EC 3.5.1.4
   Indole-3-acetamide + H2O -> Indoleacetate + NH3  (cytosol)
   Genes: pnp:IJ22_32460 or lagg:B0E33_10030 or vei:Veis_0353

6. 2-Aminomuconate Aminohydrolase, EC 3.5.99.5
   o-Aminomuconate + H2O -> 4-Oxalocrotonate + NH3  (cytosol)
   Genes: pmex:H4W19_03330

7. L-tryptophan:oxygen 2,3-oxidoreductase (decyclizing), EC 1.13.11.11, 1.13.11.52
   O2 + L-Tryptophan -> N-Formylkynurenine  (cytosol)

Genes: smu:SMU_1172c, pnp:IJ22_32460, lagg:B0E33_10030, vei:Veis_0353, pmex:H4W19_03330

Subsystem: Tryptophan metabolism